Model Exported from COBRA Toolbox (hongzhonglu/yeast_GEM_multi_omics_analysis): Lysine metabolism
Organism: Saccharomyces cerevisiae S288C
8 reactions and 13 genes.

- 2-oxoadipic acid + L-glutamate <=> 2-oxoglutarate + L-2-aminoadipate in the cytoplasm. 2-aminoadipate transaminase, encoded by YER152C or ARO8 [YGL202W] or BNA3 [YJL060W].
- ATP + H+ + L-2-aminoadipate + NADPH => AMP + diphosphate + L-allysine + NADP(+) in the cytoplasm. L-aminoadipate-semialdehyde dehydrogenase (NADPH), encoded by LYS2 [YBR115C] and LYS5 [YGL154C].
- H+ + L-allysine + L-glutamate + NADPH => H2O + L-saccharopine + NADP(+) in the cytoplasm. saccharopine dehydrogenase (NADP, L-glutamate forming), encoded by LYS9 [YNR050C].
- H2O + L-saccharopine + NAD => 2-oxoglutarate + H+ + L-lysine + NADH in the cytoplasm. saccharopine dehydrogenase (NAD, L-lysine forming), encoded by LYS1 [YIR034C].
- homocitrate <=> but-1-ene-1,2,4-tricarboxylic acid + H2O in the cytoplasm. 2-methylcitrate dehydratase, encoded by LYS4 [YDR234W]. MetaNetX ID curated (PR #220)
- but-1-ene-1,2,4-tricarboxylic acid + H2O <=> homoisocitrate in the cytoplasm. homoacontinate hydratase, encoded by ACO2 [YJL200C] or LYS4 [YDR234W].
- homoisocitrate + NAD => 2-oxoadipic acid + CO2 + NADH in the cytoplasm. homoisocitrate dehydrogenase, encoded by LYS12 [YIL094C]. model.S(606,430) curated (PR #222)
- S-adenosyl-L-methionine + L-lysine-[histone] <=> H+ + S-adenosyl-L-homocysteine + N6-methyl-L-lysine-[histone] in the cytoplasm. S-Adenosyl-L-methionine:histone-L-lysine N6-methyltransferase, encoded by SET1 [YHR119W] or DOT1 [YDR440W] or SET2 [YJL168C]. added after new annotation (PR #142)